One subsystem of Erwinia_amylovora_CFBP1430_SEED_model (roschlec/phdproject), a genome-scale metabolic model of Erwinia amylovora CFBP1430: 9 reactions and 24 genes.
The model file names no subsystems; reactions are grouped by the subsystem or pathway that their identifiers have in BiGG, VMH, KEGG or MetaCyc, so a group may be only a fragment of its pathway.

reaction | equation | compartment | EC | gene rule | PMID
rxn03440 | L-erythro-3-Methylmalyl-CoA <=> H2O + Mesaconyl-CoA | cytosol_0 | 4.2.1.148 | fig|665029.12.peg.2421 or fig|665029.12.peg.6568 or fig|665029.12.peg.2814 or fig|665029.12.peg.3977 or fig|665029.12.peg.6175 or fig|665029.12.peg.223 | -
hydroxypyruvate aldose ketose isomerase | Hydroxypyruvate <=> Tartronate semialdehyde | cytosol_0 | 5.3.1.22 | fig|665029.12.peg.1095 or fig|665029.12.peg.4849 | -
hydrogen-peroxide:hydrogen-peroxide oxidoreductase | 2 H2O2 => 2 H2O + O2 | cytosol_0 | 1.11.1.21, 1.11.1.6 | (fig|665029.12.peg.1757 or fig|665029.12.peg.2134 or fig|665029.12.peg.5511 or fig|665029.12.peg.5888) or (fig|665029.12.peg.1757 or fig|665029.12.peg.2134 or fig|665029.12.peg.5888 or fig|665029.12.peg.5511) | -
10-Formyltetrahydrofolate amidohydrolase | H2O + 10-Formyltetrahydrofolate => Formate + H+ + Tetrahydrofolate | cytosol_0 | 3.5.1.10 | fig|665029.12.peg.5704 or fig|665029.12.peg.1950 | -
Formate:NAD+ oxidoreductase | NAD + Formate => NADH + CO2 | cytosol_0 | 1.17.1.9, 1.2.1.2 | (fig|665029.12.peg.5633 or fig|665029.12.peg.1879) or (fig|665029.12.peg.3619 or fig|665029.12.peg.7373) | -
glycine synthase | NAD + Glycine + Tetrahydrofolate <=> NADH + CO2 + NH3 + 5-10-Methylenetetrahydrofolate | cytosol_0 | 1.4.4.2, 1.8.1.4, 2.1.2.10 | fig|665029.12.peg.2530 or fig|665029.12.peg.6284 | -
2-Phosphoglycolate phosphohydrolase | H2O + 2-Phosphoglycolate => Phosphate + Glycolate | cytosol_0 | 3.1.3.18 | fig|665029.12.peg.3403 or fig|665029.12.peg.7157 | -
Glycolate oxygen 2 oxidoreductase | O2 + Glycolate => H2O2 + Glyoxalate | cytosol_0 | 1.1.3.15 | (fig|665029.12.peg.1656 or fig|665029.12.peg.5410) and unknown gene | -
glycolaldehyde:NAD+ oxidoreductase | Glycolaldehyde + H2O + NAD => 2 H+ + Glycolate + NADH | cytosol_0 | 1.2.1.21 | unknown gene | -

Subsystem: Glyoxylate and dicarboxylate metabolism